# Cardiolipin Biosynthesis CL(10:0/15:0/a-21:0/i-22:0) (SMP0178006)

Organism: Homo sapiens
Category: Metabolic

## Summary
Cardiolipin (CL) is an important component of the inner mitochondrial membrane where it constitutes about 20% of the total lipid composition. It is essential for the optimal function of numerous enzymes that are involved in mitochondrial energy metabolism (Wikipedia). Cardiolipin biosynthesis occurs mainly in the mitochondria, but there also exists an alternative synthesis route for CDP-diacylglycerol that takes place in the endoplasmic reticulum. This second route may supplement this pathway. All membrane-localized enzymes are coloured dark green in the image. First, dihydroxyacetone phosphate (or glycerone phosphate) from glycolysis is used by the cytosolic enzyme glycerol-3-phosphate dehydrogenase [NAD(+)] to synthesize sn-glycerol 3-phosphate. Second, the mitochondrial outer membrane enzyme glycerol-3-phosphate acyltransferase esterifies an acyl-group to the sn-1 position of sn-glycerol 3-phosphate to form 1-acyl-sn-glycerol 3-phosphate (lysophosphatidic acid or LPA). Third, the enzyme 1-acyl-sn-glycerol-3-phosphate acyltransferase converts LPA into phosphatidic acid (PA or 1,2-diacyl-sn-glycerol 3-phosphate) by esterifying an acyl-group to the sn-2 position of the glycerol backbone. PA is then transferred to the inner mitochondrial membrane to continue cardiolipin synthesis. Fourth, magnesium-dependent phosphatidate cytidylyltransferase catalyzes the conversion of PA into CDP-diacylglycerol. Fifth, CDP-diacylglycerol--glycerol-3-phosphate 3-phosphatidyltransferase synthesizes phosphatidylglycerophosphate (PGP). Sixth, phosphatidylglycerophosphatase and protein-tyrosine phosphatase dephosphorylates PGP to form phosphatidylglycerol (PG). Last, cardiolipin synthase catalyzes the synthesis of cardiolipin by transferring a phosphatidyl group from a second CDP-diacylglycerol to PG. It requires a divalent metal cation cofactor.

## Reactions among these elements
1. Dihydroxyacetone phosphate + NADH => Glycerol 3-phosphate + NAD; catalyst: Glycerol-3-phosphate dehydrogenase [NAD(+)], cytoplasmic (GPD1)
2. Decanoyl-CoA + Glycerol 3-phosphate => Coenzyme A + LysoPA(10:0/0:0); catalyst: Glycerol-3-phosphate acyltransferase (GPAM), glycerol-3-phosphate acyltransferase
3. LysoPA(10:0/0:0) + Pentadecanoyl-CoA => Coenzyme A + PA(10:0/15:0); catalyst: 1-Acyl-sn-glycerol-3-phosphate acyltransferase epsilon

## Proteins
Glycerol-3-phosphate dehydrogenase [NAD(+)], cytoplasmic (GPD1, P21695); 1-Acyl-sn-glycerol-3-phosphate acyltransferase epsilon (AGPAT5, Q9NUQ2); Phosphatidate cytidylyltransferase 2 (CDS2, O95674); CDP-diacylglycerol--glycerol-3-phosphate 3-phosphatidyltransferase, mitochondrial (PGS1, Q32NB8); Phosphatidylglycerophosphatase and protein-tyrosine phosphatase 1 (PTPMT1, Q8WUK0); Cardiolipin synthase (CRLS1, Q9UJA2); Glycerol-3-phosphate acyltransferase

## Genes in the diagram
GPAM

## Metabolites
CDP-DG(10:0/15:0); CDP-DG(a-21:0/i-22:0); Coenzyme A; Cytidine monophosphate; Cytidine triphosphate; Decanoyl-CoA; Dihydroxyacetone phosphate; Glycerol 3-phosphate; Hydrogen Ion; LysoPA(10:0/0:0); NAD; NADH; PA(10:0/15:0); Pentadecanoyl-CoA; PG(16:0/16:0); PGP(10:0/15:0); Phosphate; Pyrophosphate; Water

## References
PMID 16678169, PMID 21173190, PMID 22409430, PMID 16460752, PMID 24549054, PMID 7772607, PMID 14702039, PMID 17974005